AGORA2 Bifidobacterium longum subsp longum KACC 91563: Thiamine metabolism
Organism: Bifidobacterium longum subsp longum KACC 91563
14 reactions and 16 genes.

1. 4-amino-5-hydroxymethyl-2-methylpyrimidine synthetase (AHMMPS)
   5-amino-1-(5-phospho-D-ribosyl)imidazole + Water => 4-Amino-5-hydroxymethyl-2-methylpyrimidine + glycolaldehyde + 0.5 O2 + hydrogenphosphate  (cytosol)
   Genes: BLNIAS_RS02975
   MetaNetX MNXR80464

2. hydroxymethylpyrimidine kinase (ATP) (HMPK1), EC 2.7.1.49
   4-Amino-5-hydroxymethyl-2-methylpyrimidine + ATP => 4-Amino-2-methyl-5-phosphomethylpyrimidine + ADP + proton  (cytosol)
   Genes: BLNIAS_RS02965
   MetaNetX MNXR2985

3. phosphomethylpyrimidine kinase (PMPK), EC 2.7.4.7
   4-Amino-2-methyl-5-phosphomethylpyrimidine + ATP => 2-Methyl-4-amino-5-hydroxymethylpyrimidine diphosphate + ADP  (cytosol)
   Genes: 1035817.4.584_18.peg
   MetaNetX MNXR69768

4. thiamine-phosphate diphosphorylase (TMPPP), EC 2.5.1.3
   2-Methyl-4-amino-5-hydroxymethylpyrimidine diphosphate + 4-Methyl-5-(2-phosphoethyl)-thiazole + proton => Diphosphate + Thiamin monophosphate  (cytosol)
   MetaNetX MNXR55960

5. thiamine-phosphate kinase (TMPK), EC 2.7.4.16
   ATP + Thiamin monophosphate => ADP + Thiamine diphosphate  (cytosol)

6. Thiamine-phosphate diphosphorylase (TMPPP_1)
   2-Methyl-4-amino-5-hydroxymethylpyrimidine diphosphate + 4-Methyl-5-[2-(phosphonooxy)ethyl]-1,3-thiazole-2-carboxylate + 2 proton <=> Carbon dioxide + Diphosphate + Thiamin monophosphate  (cytosol)
   Genes: 1035817.4.586_16_5.peg

7. 4-amino-2-methyl-5-phosphomethylpyrimidine synthetase (AMPMS2)
   5-amino-1-(5-phospho-D-ribosyl)imidazole + Water + Nicotinamide adenine dinucleotide => 4-Amino-2-methyl-5-phosphomethylpyrimidine + 2 Formate + 3 proton + Nicotinamide adenine dinucleotide - reduced  (cytosol)
   MetaNetX MNXR68362

8. 4-amino-2-methyl-5-phosphomethylpyrimidine synthetase (AMPMS3)
   5-amino-1-(5-phospho-D-ribosyl)imidazole + S-Adenosyl-L-methionine => 4-Amino-2-methyl-5-phosphomethylpyrimidine + carbon monoxide + 5-Deoxyadenosine + Formate + 2 proton + L-methionine  (cytosol)
   Genes: 1035817.4.586_16_5.peg

9. Thiazole synthase (DXYTST)
   1-deoxy-D-xylulose 5-phosphate + Iminoglycine + Thiocarboxy-[ThiS protein] <=> 2-[(2R,5Z)-2-Carboxy-4-methylthiazol-5(2H)-ylidene]ethyl phosphate + 2 Water + proton + [ThiS protein]  (cytosol)
   Genes: 1035817.4.1293.peg

10. thiazole phosphate synthesis (THZPSN)
   ATP + L-cysteine + 1-deoxy-D-xylulose 5-phosphate + L-tyrosine => 4-Hydroxy-benzyl alcohol + 4-Methyl-5-(2-phosphoethyl)-thiazole + L-alanine + AMP + Carbon dioxide + Water + proton + Diphosphate  (cytosol)
   Genes: BLNIAS_RS06520 and (BLNIAS_RS03565 or WP_014485701.1 or WP_014485546.1) and unknown gene and BLNIAS_RS06515 and BLNIAS_RS06510 and unknown gene
   MetaNetX MNXR69971

11. Thiamin Pyrophosphokinase (Ec 2.7.6.2) (TMDPK)
   ATP + Thiamin => AMP + proton + Thiamine diphosphate  (cytosol)
   Genes: BLNIAS_RS03495
   KEGG R00619; MetaNetX MNXR104886

12. thiaminase (TMN), EC 3.5.99.2
   Water + Thiamin => 4-Amino-5-hydroxymethyl-2-methylpyrimidine + 4-Methyl-5-(2-hydroxyethyl)-thiazole + proton  (cytosol)
   Genes: WP_007052563.1 or BLNIAS_RS03395
   MetaNetX MNXR5106

13. hydroxyethylthiazole kinase (HETZK), EC 2.7.1.50
   4-Methyl-5-(2-hydroxyethyl)-thiazole + ATP => 4-Methyl-5-(2-phosphoethyl)-thiazole + ADP + proton  (cytosol)
   Genes: WP_014485496.1 or BLNIAS_RS02980
   MetaNetX MNXR2946

14. Thiamine kinase (TMK), EC 2.7.1.89
   ATP + Thiamin => ADP + proton + Thiamin monophosphate  (cytosol)

Genes: BLNIAS_RS02975, 1035817.4.586_16_5.peg, 1035817.4.1293.peg, WP_014485496.1, BLNIAS_RS02980, BLNIAS_RS02965, 1035817.4.584_18.peg, BLNIAS_RS06520, BLNIAS_RS03565, WP_014485701.1, WP_014485546.1, BLNIAS_RS06515, BLNIAS_RS06510, BLNIAS_RS03495, WP_007052563.1, BLNIAS_RS03395